One subsystem of Path2Models BMID000000141881, a genome-scale metabolic model of Brucella abortus biovar 1 (strain 9-941): 13 reactions and 19 genes.
The model assigns no subsystems; reactions are grouped by the KEGG pathway of their KEGG reaction, so a group may be only a fragment of its pathway. Arrows are two-way because the pipeline did not curate directions.

1. D-glyceraldehyde-3-phosphate aldose-ketose-isomerase, EC 5.3.1.1
   glycerone phosphate ⇌ D-glyceraldehyde 3-phosphate  (intracellular)
   Genes: BruAb1_1144 or BruAb2_0363 or MetaCyc_GJC2_2573_MONOMER or MetaCyc_GJC2_1166_MONOMER

2. 1D-myo-Inositol 4-phosphate phosphohydrolase, EC 3.1.3.25
   H2O + 1D-myo-inositol 4-phosphate(2-) ⇌ myo-inositol + phosphate  (intracellular)
   Genes: BruAb1_1696 or BruAb2_0208 or BruAb2_0513

3. 1D-myo-Inositol 3-phosphate phosphohydrolase, EC 3.1.3.25
   H2O + 1D-myo-inositol 3-phosphate(2-) ⇌ myo-inositol + phosphate  (intracellular)
   Genes: BruAb1_1696 or BruAb2_0208 or BruAb2_0513 or MetaCyc_GJC2_2254_MONOMER or MetaCyc_GJC2_2417_MONOMER or MetaCyc_GJC2_2725_MONOMER or MetaCyc_GJC2_857_MONOMER or MetaCyc_GJC2_1736_MONOMER

4. myo-Inositol:NAD+ 2-oxidoreductase, EC 1.1.1.18
   H(+) + NADH(2-) + 2,4,6/3,5-pentahydroxycyclohexanone ⇌ myo-inositol + NAD(+)  (intracellular)
   Genes: BruAb2_0519

5. 1D-myo-Inositol 1-phosphate phosphohydrolase, EC 3.1.3.25
   H2O + 1D-myo-inositol 1-phosphate(2-) ⇌ myo-inositol + phosphate  (intracellular)
   Genes: BruAb1_1696 or BruAb2_0208 or BruAb2_0513 or MetaCyc_GJC2_2254_MONOMER or MetaCyc_GJC2_2417_MONOMER or MetaCyc_GJC2_2725_MONOMER or MetaCyc_GJC2_857_MONOMER or MetaCyc_GJC2_1736_MONOMER

6. 3-Oxopropanoate:NAD+ oxidoreductase (decarboxylating, CoA-acetylating), EC 1.2.1.-, 1.2.1.18, 1.2.1.27
   CoA + 3-oxopropanoate + NAD(+) ⇌ NADH(2-) + CO(2) + acetyl-CoA(4-)  (intracellular)
   Genes: BruAb1_1811 or MetaCyc_GJC2_1851_MONOMER

7. 3-Oxopropanoate:NADP+ oxidoreductase (decarboxylating, CoA-acetylating), EC 1.2.1.-, 1.2.1.18
   CO(2) + acetyl-CoA(4-) + NADPH ⇌ CoA + 3-oxopropanoate + NADP(+)  (intracellular)
   Genes: BruAb1_1811

8. D-chiro-inositol:NAD+ oxidoreductase, EC 1.1.1.18, 1.1.1.n6
   H(+) + NADH(2-) + 2D-2,3,5/4,6-pentahydroxycyclohexanone ⇌ 1D-chiro-inositol + NAD(+)  (intracellular)
   Genes: BruAb2_0519

9. 2,4,6/3,5-Pentahydroxycyclohexanone hydro-lyase, EC 4.2.1.44
   H(+) + 3D-3,5/4-trihydroxycyclohexane-1,2-dione + H2O ⇌ 2,4,6/3,5-pentahydroxycyclohexanone  (intracellular)
   Genes: BruAb2_0515

10. 3D-(3,5/4)-Trihydroxycyclohexane-1,2-dione acylhydrolase (decyclizing), EC 3.7.1.-, 3.7.1.n2
   H(+) + 3D-3,5/4-trihydroxycyclohexane-1,2-dione + H2O ⇌ H(+) + 5-deoxy-D-glucuronate  (intracellular)
   Genes: BruAb2_0516

11. 5-Deoxy-glucuranate isomerase, EC 5.3.1.-, 5.3.1.n1
   5-dehydro-2-deoxy-D-gluconate ⇌ 5-deoxy-D-glucuronate  (intracellular)
   Genes: BruAb2_0514

12. ATP:5-dehydro-2-deoxy-D-gluconate 6-phosphotransferase, EC 2.7.1.92
   H(+) + 6-phosphonato-5-dehydro-2-deoxy-D-gluconate(3-) + ADP ⇌ 5-dehydro-2-deoxy-D-gluconate + ATP  (intracellular)
   Genes: BruAb2_0517

13. 1D-myo-inositol-3-phosphate lyase (isomerizing), EC 5.5.1.4
   beta-D-glucose 6-phosphate(2-) ⇌ 1D-myo-inositol 3-phosphate(2-)  (intracellular)

Genes: BruAb1_1144, BruAb2_0363, MetaCyc_GJC2_2573_MONOMER, MetaCyc_GJC2_1166_MONOMER, BruAb1_1811, MetaCyc_GJC2_1851_MONOMER, BruAb1_1696, BruAb2_0208, BruAb2_0513, MetaCyc_GJC2_2254_MONOMER, MetaCyc_GJC2_2417_MONOMER, MetaCyc_GJC2_2725_MONOMER, MetaCyc_GJC2_857_MONOMER, MetaCyc_GJC2_1736_MONOMER, BruAb2_0519, BruAb2_0515, BruAb2_0516, BruAb2_0514, BruAb2_0517

Subsystem: Inositol phosphate metabolism